Exchange and demand reactions in an organism or community that the file does not name
Subsystem of FNEB6-bin-3_model_KBase_model (celawson87/reverseEcology), a genome-scale metabolic model of an organism or community that the file does not name. It holds 45 reactions.

Boundary reactions, extracellular_0, both ways: L-alanylglycine; ala-L-Thr-L; ala-L-glu-L; Cbl; Glycerol-3-phosphate; H2O; H+; L-Leucine; Cys-Gly; NH3; Ni2+; Gly-Met; Phosphate; ala-L-asp-L; Gly-Phe; Gly-Cys; Gly-Gln; Allantoin; Vitamin B12r; Cytosine; Mg; Thiamin; Gly-Tyr; fe3; Mn2+; Ala-Leu; gly-asp-L; HYXN; gly-pro-L; Gly-Leu; L-Isoleucine; BIOT; K+; O2; Vitamin B12; gly-glu-L; Ala-Gln; Uracil; met-L-ala-L; L-Valine; gly-asn-L; Ala-His; L-Lysine; CO2.
Boundary reactions, cytosol_0, both ways: Biomass.